Biosynthesis of secondary metabolites - Maioricimonas rarisocia (part 1 of 2)
KEGG pathway mri01110
Organism: Maioricimonas rarisocia (Prokaryotes > Bacteria > Planctomycetota > Maioricimonas)
Projected from a reference pathway through KEGG orthologs, so not all of it need apply to this organism.
Class: Pathway map

## Valine/isoleucine biosynthesis, pyruvate => valine / 2-oxobutanoate => isoleucine (module M00019, complete in this genome)
Step 1: Pyruvate <=> (S)-2-Acetolactate. (S)-2-Acetolactate + CO2 <=> 2 Pyruvate (R00226, EC 2.2.1.6). Catalysed by acetolactate synthase I/II/III large subunit: ilvB (Mal4_06760); acetolactate synthase I/III small subunit: ilvH (Mal4_35240).
Step 2: (S)-2-Acetolactate <=> 3-Hydroxy-3-methyl-2-oxobutanoic acid (R05071, EC 1.1.1.86). Catalysed by ketol-acid reductoisomerase: ilvC (Mal4_35230).
Step 3: 3-Hydroxy-3-methyl-2-oxobutanoic acid <=> (R)-2,3-Dihydroxy-3-methylbutanoate. (R)-2,3-Dihydroxy-3-methylbutanoate + NADP+ <=> 3-Hydroxy-3-methyl-2-oxobutanoic acid + NADPH + H+ (R04440, EC 1.1.1.86). Catalysed by ketol-acid reductoisomerase: ilvC.
Alternative to steps 2-3: (S)-2-Acetolactate => (R)-2,3-Dihydroxy-3-methylbutanoate. (R)-2,3-Dihydroxy-3-methylbutanoate + NADP+ <=> (S)-2-Acetolactate + NADPH + H+ (R04439, EC 1.1.1.86). Catalysed by ketol-acid reductoisomerase: ilvC.
Step 4: (R)-2,3-Dihydroxy-3-methylbutanoate <=> 3-Methyl-2-oxobutanoic acid. (R)-2,3-Dihydroxy-3-methylbutanoate <=> 3-Methyl-2-oxobutanoic acid + H2O (R04441, EC 4.2.1.9). Catalysed by dihydroxy-acid dehydratase: ilvD_2 (Mal4_28940).
Step 5: 3-Methyl-2-oxobutanoic acid <=> L-Valine. L-Valine + 2-Oxoglutarate <=> 3-Methyl-2-oxobutanoic acid + L-Glutamate (R01214, EC 2.6.1.42). Catalysed by branched-chain amino acid aminotransferase: ilvE_1 (Mal4_03310).
Step 6: New starting compound: 2-Oxobutanoate <=> (S)-2-Aceto-2-hydroxybutanoate. Pyruvate + 2-Oxobutanoate <=> (S)-2-Aceto-2-hydroxybutanoate + CO2 (R08648, EC 2.2.1.6). Catalysed by acetolactate synthase I/II/III large subunit: ilvB; acetolactate synthase I/III small subunit: ilvH.
Step 7: (S)-2-Aceto-2-hydroxybutanoate <=> (R)-3-Hydroxy-3-methyl-2-oxopentanoate (R05069, EC 1.1.1.86). Catalysed by ketol-acid reductoisomerase: ilvC.
Step 8: (R)-3-Hydroxy-3-methyl-2-oxopentanoate <=> (R)-2,3-Dihydroxy-3-methylpentanoate. (R)-2,3-Dihydroxy-3-methylpentanoate + NADP+ <=> (R)-3-Hydroxy-3-methyl-2-oxopentanoate + NADPH + H+ (R05068, EC 1.1.1.86). Catalysed by ketol-acid reductoisomerase: ilvC.
Step 9: (R)-2,3-Dihydroxy-3-methylpentanoate <=> (S)-3-Methyl-2-oxopentanoic acid. (R)-2,3-Dihydroxy-3-methylpentanoate <=> (S)-3-Methyl-2-oxopentanoic acid + H2O (R05070, EC 4.2.1.9). Catalysed by dihydroxy-acid dehydratase: ilvD_2.
Step 10: (S)-3-Methyl-2-oxopentanoic acid <=> L-Isoleucine. L-Isoleucine + 2-Oxoglutarate <=> (S)-3-Methyl-2-oxopentanoic acid + L-Glutamate (R02199, EC 2.6.1.42). Catalysed by branched-chain amino acid aminotransferase: ilvE_1.

## C5 isoprenoid biosynthesis, non-mevalonate pathway (module M00096, complete in this genome)
Step 1: D-Glyceraldehyde 3-phosphate + Pyruvate <=> 1-Deoxy-D-xylulose 5-phosphate. Pyruvate + D-Glyceraldehyde 3-phosphate <=> 1-Deoxy-D-xylulose 5-phosphate + CO2 (R05636, EC 2.2.1.7). Catalysed by 1-deoxy-D-xylulose-5-phosphate synthase: dxs_1 (Mal4_47910).
Step 2: 1-Deoxy-D-xylulose 5-phosphate <=> 2-C-Methyl-D-erythritol 4-phosphate. 2-C-Methyl-D-erythritol 4-phosphate + NADP+ <=> 1-Deoxy-D-xylulose 5-phosphate + NADPH + H+ (R05688, EC 1.1.1.267). Catalysed by 1-deoxy-D-xylulose-5-phosphate reductoisomerase: dxr (Mal4_36190).
Step 3: 2-C-Methyl-D-erythritol 4-phosphate <=> 4-(Cytidine 5'-diphospho)-2-C-methyl-D-erythritol. 2-C-Methyl-D-erythritol 4-phosphate + CTP <=> 4-(Cytidine 5'-diphospho)-2-C-methyl-D-erythritol + Diphosphate (R05633, EC 2.7.7.60). Catalysed by 2-C-methyl-D-erythritol 4-phosphate cytidylyltransferase: ispD (Mal4_35220).
Step 4: 4-(Cytidine 5'-diphospho)-2-C-methyl-D-erythritol <=> 2-Phospho-4-(cytidine 5'-diphospho)-2-C-methyl-D-erythritol. 4-(Cytidine 5'-diphospho)-2-C-methyl-D-erythritol + ATP <=> 2-Phospho-4-(cytidine 5'-diphospho)-2-C-methyl-D-erythritol + ADP (R05634, EC 2.7.1.148). Catalysed by 4-diphosphocytidyl-2-C-methyl-D-erythritol kinase: ispE (Mal4_31890).
Step 5: 2-Phospho-4-(cytidine 5'-diphospho)-2-C-methyl-D-erythritol <=> 2-C-Methyl-D-erythritol 2,4-cyclodiphosphate. 2-Phospho-4-(cytidine 5'-diphospho)-2-C-methyl-D-erythritol <=> 2-C-Methyl-D-erythritol 2,4-cyclodiphosphate + CMP (R05637, EC 4.6.1.12). Catalysed by 2-C-methyl-D-erythritol 2,4-cyclodiphosphate synthase: ispF (Mal4_18880).
Step 6: 2-C-Methyl-D-erythritol 2,4-cyclodiphosphate <=> 1-Hydroxy-2-methyl-2-butenyl 4-diphosphate. 2-C-Methyl-D-erythritol 2,4-cyclodiphosphate + 2 Reduced ferredoxin <=> 1-Hydroxy-2-methyl-2-butenyl 4-diphosphate + H2O + 2 Oxidized ferredoxin (R08689, EC 1.17.7.1). Catalysed by (E)-4-hydroxy-3-methylbut-2-enyl-diphosphate synthase: ispG (Mal4_41170). Alternatively: 1-Hydroxy-2-methyl-2-butenyl 4-diphosphate + H2O + Oxidized flavodoxin <=> 2-C-Methyl-D-erythritol 2,4-cyclodiphosphate + Reduced flavodoxin (R10859, EC 1.17.7.3). Catalysed by (E)-4-hydroxy-3-methylbut-2-enyl-diphosphate synthase: ispG.
Step 7: 1-Hydroxy-2-methyl-2-butenyl 4-diphosphate <=> Isopentenyl diphosphate. 1-Hydroxy-2-methyl-2-butenyl 4-diphosphate + 2 Reduced ferredoxin + 2 H+ <=> Isopentenyl diphosphate + 2 Oxidized ferredoxin + H2O (R05884, EC 1.17.7.4). Catalysed by 4-hydroxy-3-methylbut-2-en-1-yl diphosphate reductase: rps1 (Mal4_01110), ispH (Mal4_53750).
Step 8: Isopentenyl diphosphate <=> Dimethylallyl diphosphate (R01123, EC 5.3.3.2). Catalysed by isopentenyl-diphosphate Delta-isomerase: idi (Mal4_15420).

## Lysine biosynthesis, DAP aminotransferase pathway, aspartate => lysine (module M00527, complete in this genome)
Step 1: L-Aspartate <=> 4-Phospho-L-aspartate. ATP + L-Aspartate <=> ADP + 4-Phospho-L-aspartate (R00480, EC 2.7.2.4). Catalysed by aspartate kinase: lysC (Mal4_21740).
Step 2: 4-Phospho-L-aspartate <=> L-Aspartate 4-semialdehyde. L-Aspartate 4-semialdehyde + Orthophosphate + NADP+ <=> 4-Phospho-L-aspartate + NADPH + H+ (R02291, EC 1.2.1.11). Catalysed by aspartate-semialdehyde dehydrogenase: asd2 (Mal4_31010).
Step 3: L-Aspartate 4-semialdehyde <=> (2S,4S)-4-Hydroxy-2,3,4,5-tetrahydrodipicolinate. L-Aspartate 4-semialdehyde + Pyruvate <=> (2S,4S)-4-Hydroxy-2,3,4,5-tetrahydrodipicolinate + H2O (R10147, EC 4.3.3.7). Catalysed by 4-hydroxy-tetrahydrodipicolinate synthase: dapA_1 (Mal4_04050), dapA_2 (Mal4_10470).
Step 4: (2S,4S)-4-Hydroxy-2,3,4,5-tetrahydrodipicolinate <=> 2,3,4,5-Tetrahydrodipicolinate. 2,3,4,5-Tetrahydrodipicolinate + NAD+ + H2O <=> (2S,4S)-4-Hydroxy-2,3,4,5-tetrahydrodipicolinate + NADH + H+ (R04198, EC 1.17.1.8). Catalysed by 4-hydroxy-tetrahydrodipicolinate reductase: dapB (Mal4_32230). Alternatively: 2,3,4,5-Tetrahydrodipicolinate + NADP+ + H2O <=> (2S,4S)-4-Hydroxy-2,3,4,5-tetrahydrodipicolinate + NADPH + H+ (R04199, EC 1.17.1.8). Catalysed by 4-hydroxy-tetrahydrodipicolinate reductase: dapB.
Step 5: 2,3,4,5-Tetrahydrodipicolinate <=> LL-2,6-Diaminoheptanedioate. LL-2,6-Diaminoheptanedioate + 2-Oxoglutarate <=> 2,3,4,5-Tetrahydrodipicolinate + L-Glutamate + H2O (R07613, EC 2.6.1.83). Catalysed by LL-diaminopimelate aminotransferase: dapL (Mal4_29150).
Step 6: LL-2,6-Diaminoheptanedioate <=> meso-2,6-Diaminoheptanedioate (R02735, EC 5.1.1.7). Catalysed by diaminopimelate epimerase: dapF (Mal4_50330).
Step 7: meso-2,6-Diaminoheptanedioate <=> L-Lysine. meso-2,6-Diaminoheptanedioate <=> L-Lysine + CO2 (R00451, EC 4.1.1.20). Catalysed by diaminopimelate decarboxylase: lysA (Mal4_31000).

## Shikimate pathway, phosphoenolpyruvate + erythrose-4P => chorismate (module M00022, complete in this genome)
Step 1: Phosphoenolpyruvate + D-Erythrose 4-phosphate <=> 2-Dehydro-3-deoxy-D-arabino-heptonate 7-phosphate. Phosphoenolpyruvate + D-Erythrose 4-phosphate + H2O <=> 2-Dehydro-3-deoxy-D-arabino-heptonate 7-phosphate + Orthophosphate (R01826, EC 2.5.1.54). Catalysed by 3-deoxy-7-phosphoheptulonate synthase: aroF_1 (Mal4_28850), aroF_2 (Mal4_33510).
Step 2: 2-Dehydro-3-deoxy-D-arabino-heptonate 7-phosphate <=> 3-Dehydroquinate. 2-Dehydro-3-deoxy-D-arabino-heptonate 7-phosphate <=> 3-Dehydroquinate + Orthophosphate (R03083, EC 4.2.3.4). Catalysed by 3-dehydroquinate synthase: aroB_1 (Mal4_17350), aroB_2 (Mal4_30710).
Step 3: 3-Dehydroquinate <=> 3-Dehydroshikimate. 3-Dehydroquinate <=> 3-Dehydroshikimate + H2O (R03084, EC 4.2.1.10). Catalysed by 3-dehydroquinate dehydratase / shikimate dehydrogenase: aroE_1 (Mal4_05030), aroE_2 (Mal4_08320).
Step 4: 3-Dehydroshikimate <=> Shikimate. Shikimate + NADP+ <=> 3-Dehydroshikimate + NADPH + H+ (R02413, EC 1.1.1.25). Catalysed by 3-dehydroquinate dehydratase / shikimate dehydrogenase: aroE_1, aroE_2.
Step 5: Shikimate <=> Shikimate 3-phosphate. ATP + Shikimate <=> ADP + Shikimate 3-phosphate (R02412, EC 2.7.1.71). Catalysed by shikimate kinase: aroK (Mal4_08310).
Step 6: Shikimate 3-phosphate <=> 5-O-(1-Carboxyvinyl)-3-phosphoshikimate. Phosphoenolpyruvate + Shikimate 3-phosphate <=> Orthophosphate + 5-O-(1-Carboxyvinyl)-3-phosphoshikimate (R03460, EC 2.5.1.19). Catalysed by 3-phosphoshikimate 1-carboxyvinyltransferase: aroA (Mal4_32700).
Step 7: 5-O-(1-Carboxyvinyl)-3-phosphoshikimate <=> Chorismate. 5-O-(1-Carboxyvinyl)-3-phosphoshikimate <=> Chorismate + Orthophosphate (R01714, EC 4.2.3.5). Catalysed by chorismate synthase: aroC (Mal4_07630).

## Ornithine-ammonia cycle (module M00978, complete in this genome)
Step 1: Ammonia <=> L-Glutamine. ATP + L-Glutamate + Ammonia <=> ADP + Orthophosphate + L-Glutamine (R00253, EC 6.3.1.2). Catalysed by glutamine synthetase: glnA_1 (Mal4_32360), glnA_2 (Mal4_32940), glnA_3 (Mal4_52200).
Step 2: L-Glutamine <=> Carbamoyl phosphate. 2 ATP + L-Glutamine + HCO3- + H2O <=> 2 ADP + Orthophosphate + L-Glutamate + Carbamoyl phosphate (R00575, EC 6.3.5.5). Catalysed by carbamoyl-phosphate synthase large subunit: carB (Mal4_42330); carbamoyl-phosphate synthase small subunit: carA (Mal4_13440).
Step 3: Carbamoyl phosphate <=> L-Citrulline. Carbamoyl phosphate + L-Ornithine <=> Orthophosphate + L-Citrulline (R01398, EC 2.1.3.3). Catalysed by ornithine carbamoyltransferase: argF (Mal4_50060).
Step 4: L-Citrulline <=> N-(L-Arginino)succinate. ATP + L-Citrulline + L-Aspartate <=> AMP + Diphosphate + N-(L-Arginino)succinate (R01954, EC 6.3.4.5). Catalysed by argininosuccinate synthase: argG (Mal4_00450).
Step 5: N-(L-Arginino)succinate <=> L-Arginine. N-(L-Arginino)succinate <=> Fumarate + L-Arginine (R01086, EC 4.3.2.1). Catalysed by argininosuccinate lyase: Mal4_08160.
Step 6: L-Arginine <=> CO2 + Ammonia. L-Arginine + 2 H2O <=> L-Ornithine + CO2 + 2 Ammonia (R13308, EC 3.5.3.27). Catalysed by arginine dihydrolase: Mal4_13340.

## Leucine biosynthesis, 2-oxoisovalerate => 2-oxoisocaproate (module M00432, complete in this genome)
Step 1: 3-Methyl-2-oxobutanoic acid + Acetyl-CoA <=> alpha-Isopropylmalate. alpha-Isopropylmalate + CoA <=> Acetyl-CoA + 3-Methyl-2-oxobutanoic acid + H2O (R01213, EC 2.3.3.13). Catalysed by 2-isopropylmalate synthase: leuA_1 (Mal4_10720), leuA_2 (Mal4_22320), leuA_3 (Mal4_26070).
Step 2: alpha-Isopropylmalate <=> (2R,3S)-3-Isopropylmalate. alpha-Isopropylmalate <=> 2-Isopropylmaleate + H2O (R03968, EC 4.2.1.33). Catalysed by 3-isopropylmalate/(R)-2-methylmalate dehydratase large subunit: leuC (Mal4_53370); 3-isopropylmalate/(R)-2-methylmalate dehydratase small subunit: leuD (Mal4_53380). Then: (2R,3S)-3-Isopropylmalate <=> 2-Isopropylmaleate + H2O (R04001, EC 4.2.1.33). Catalysed by 3-isopropylmalate/(R)-2-methylmalate dehydratase large subunit: leuC; 3-isopropylmalate/(R)-2-methylmalate dehydratase small subunit: leuD.
Step 3: (2R,3S)-3-Isopropylmalate => 4-Methyl-2-oxopentanoate. (2R,3S)-3-Isopropylmalate + NAD+ <=> (2S)-2-Isopropyl-3-oxosuccinate + NADH + H+ (R04426, EC 1.1.1.85). Catalysed by 3-isopropylmalate dehydrogenase: leuB (Mal4_33800), ttuC' (Mal4_38900). Then: 4-Methyl-2-oxopentanoate + CO2 <=> (2S)-2-Isopropyl-3-oxosuccinate (R01652). Non-enzymatic.

## dTDP-L-Rha biosynthesis, Glc-1P => dTDP-L-Rha (module M00793, complete in this genome)
Step 1: D-Glucose 1-phosphate <=> dTDP-glucose. dTTP + D-Glucose 1-phosphate <=> Diphosphate + dTDP-glucose (R02328, EC 2.7.7.24). Catalysed by glucose-1-phosphate thymidylyltransferase: rmlA1 (Mal4_47420).
Step 2: dTDP-glucose <=> dTDP-4-oxo-6-deoxy-D-glucose. dTDP-glucose <=> dTDP-4-oxo-6-deoxy-D-glucose + H2O (R06513, EC 4.2.1.46). Catalysed by dTDP-glucose 4,6-dehydratase: rfbB (Mal4_28120).
Step 3: dTDP-4-oxo-6-deoxy-D-glucose <=> dTDP-4-dehydro-beta-L-rhamnose (R06514, EC 5.1.3.13). Catalysed by dTDP-4-dehydrorhamnose 3,5-epimerase: rmlC (Mal4_35900).
Step 4: dTDP-4-dehydro-beta-L-rhamnose <=> dTDP-L-rhamnose. dTDP-L-rhamnose + NADP+ <=> dTDP-4-dehydro-beta-L-rhamnose + NADPH + H+ (R02777, EC 1.1.1.133). Catalysed by dTDP-4-dehydrorhamnose reductase: strL (Mal4_47820), Mal4_49380.

## C10-C20 isoprenoid biosynthesis, bacteria (module M00364, complete in this genome)
Step 1: Dimethylallyl diphosphate + Isopentenyl diphosphate <=> Geranyl diphosphate. Dimethylallyl diphosphate + Isopentenyl diphosphate <=> Diphosphate + Geranyl diphosphate (R01658, EC 2.5.1.1). Catalysed by geranylgeranyl diphosphate synthase, type II: Mal4_47920.
Step 2: Geranyl diphosphate + Isopentenyl diphosphate <=> trans,trans-Farnesyl diphosphate. Geranyl diphosphate + Isopentenyl diphosphate <=> Diphosphate + trans,trans-Farnesyl diphosphate (R02003, EC 2.5.1.10). Catalysed by geranylgeranyl diphosphate synthase, type II: Mal4_47920.
Step 3: trans,trans-Farnesyl diphosphate + Isopentenyl diphosphate <=> Geranylgeranyl diphosphate. trans,trans-Farnesyl diphosphate + Isopentenyl diphosphate <=> Diphosphate + Geranylgeranyl diphosphate (R02061, EC 2.5.1.29). Catalysed by geranylgeranyl diphosphate synthase, type II: Mal4_47920.

## Cysteine biosynthesis, serine => cysteine (module M00021, complete in this genome)
Step 1: L-Serine <=> O-Acetyl-L-serine. L-Serine + Acetyl-CoA <=> O-Acetyl-L-serine + CoA (R00586, EC 2.3.1.30). Catalysed by serine O-acetyltransferase: cysE (Mal4_20920).
Step 2: O-Acetyl-L-serine + Hydrogen sulfide <=> L-Cysteine. O-Acetyl-L-serine + Hydrogen sulfide <=> L-Cysteine + Acetate (R00897, EC 2.5.1.47). Catalysed by cysteine synthase: cysK (Mal4_55210).

## Histidine biosynthesis, PRPP => histidine (module M00026, partly present)
Step 1: 5-Phospho-alpha-D-ribose 1-diphosphate <=> 1-(5-Phospho-D-ribosyl)-ATP. 1-(5-Phospho-D-ribosyl)-ATP + Diphosphate <=> ATP + 5-Phospho-alpha-D-ribose 1-diphosphate (R01071, EC 2.4.2.17). Catalysed by ATP phosphoribosyltransferase: hisG (Mal4_24900).
Step 2: 1-(5-Phospho-D-ribosyl)-ATP <=> Phosphoribosyl-AMP. Reaction R04035. No gene is listed for this step.
Step 3: Phosphoribosyl-AMP <=> 5-(5-Phospho-D-ribosylaminoformimino)-1-(5-phosphoribosyl)-imidazole-4-carboxamide. Phosphoribosyl-AMP + H2O <=> 5-(5-Phospho-D-ribosylaminoformimino)-1-(5-phosphoribosyl)-imidazole-4-carboxamide (R04037, EC 3.5.4.19). Catalysed by phosphoribosyl-AMP cyclohydrolase: Mal4_24890.
Step 4: 5-(5-Phospho-D-ribosylaminoformimino)-1-(5-phosphoribosyl)-imidazole-4-carboxamide <=> N-(5'-Phospho-D-1'-ribulosylformimino)-5-amino-1-(5''-phospho-D-ribosyl)-4-imidazolecarboxamide (R04640, EC 5.3.1.16). Catalysed by phosphoribosylformimino-5-aminoimidazole carboxamide ribotide isomerase: hisA_1 (Mal4_10710), hisA_2 (Mal4_51370).
Step 5: N-(5'-Phospho-D-1'-ribulosylformimino)-5-amino-1-(5''-phospho-D-ribosyl)-4-imidazolecarboxamide <=> D-erythro-1-(Imidazol-4-yl)glycerol 3-phosphate. N-(5'-Phospho-D-1'-ribulosylformimino)-5-amino-1-(5''-phospho-D-ribosyl)-4-imidazolecarboxamide + L-Glutamine <=> D-erythro-1-(Imidazol-4-yl)glycerol 3-phosphate + 1-(5'-Phosphoribosyl)-5-amino-4-imidazolecarboxamide + L-Glutamate (R04558, EC 4.3.2.10). Catalysed by imidazole glycerol-phosphate synthase subunit HisF: hisF (Mal4_01950); imidazole glycerol-phosphate synthase subunit HisH: hisH1 (Mal4_08540).
Step 6: D-erythro-1-(Imidazol-4-yl)glycerol 3-phosphate <=> 3-(Imidazol-4-yl)-2-oxopropyl phosphate. D-erythro-1-(Imidazol-4-yl)glycerol 3-phosphate <=> 3-(Imidazol-4-yl)-2-oxopropyl phosphate + H2O (R03457, EC 4.2.1.19). Catalysed by imidazoleglycerol-phosphate dehydratase: hisB (Mal4_57300).
Step 7: 3-(Imidazol-4-yl)-2-oxopropyl phosphate <=> L-Histidinol phosphate. L-Histidinol phosphate + 2-Oxoglutarate <=> 3-(Imidazol-4-yl)-2-oxopropyl phosphate + L-Glutamate (R03243, EC 2.6.1.9). Catalysed by histidinol-phosphate aminotransferase: hisC (Mal4_57310).
Step 8: L-Histidinol phosphate <=> L-Histidinol. L-Histidinol phosphate + H2O <=> L-Histidinol + Orthophosphate (R03013, EC 3.1.3.15). Catalysed by histidinol-phosphatase: hisN_2 (Mal4_29810).
Step 9: L-Histidinol <=> L-Histidinal. L-Histidinol + NAD+ <=> L-Histidinal + NADH + H+ (R03012, EC 1.1.1.23). Catalysed by histidinol dehydrogenase: hisD (Mal4_34880).
Step 10: L-Histidinal <=> L-Histidine. L-Histidinal + H2O + NAD+ <=> L-Histidine + NADH + H+ (R01163, EC 1.1.1.23). Catalysed by histidinol dehydrogenase: hisD.

## Heme biosynthesis, plants and bacteria, glutamate => heme (module M00121, partly present)
Step 1: L-Glutamate <=> L-Glutamyl-tRNA(Glu). tRNA(Glu) + L-Glutamate + ATP <=> L-Glutamyl-tRNA(Glu) + Diphosphate + AMP (R05578, EC 6.1.1.17). Catalysed by glutamyl-tRNA synthetase: gltX (Mal4_54580).
Step 2: L-Glutamyl-tRNA(Glu) <=> (S)-4-Amino-5-oxopentanoate. L-Glutamyl-tRNA(Glu) + NADPH + H+ <=> (S)-4-Amino-5-oxopentanoate + tRNA(Glu) + NADP+ (R04109, EC 1.2.1.70). Catalysed by glutamyl-tRNA reductase: hemA (Mal4_26880).
Step 3: (S)-4-Amino-5-oxopentanoate <=> 5-Aminolevulinate. 5-Aminolevulinate <=> (S)-4-Amino-5-oxopentanoate (R02272, EC 5.4.3.8). Catalysed by glutamate-1-semialdehyde 2,1-aminomutase: hemL2 (Mal4_29020), kat (Mal4_44660).
Step 4: 5-Aminolevulinate <=> Porphobilinogen. 2 5-Aminolevulinate <=> Porphobilinogen + 2 H2O (R00036, EC 4.2.1.24). Catalysed by porphobilinogen synthase: hemB (Mal4_34410).
Step 5: Porphobilinogen <=> Hydroxymethylbilane. 4 Porphobilinogen + H2O <=> Hydroxymethylbilane + 4 Ammonia (R00084, EC 2.5.1.61). Catalysed by hydroxymethylbilane synthase: hemC (Mal4_01890).
Step 6: Hydroxymethylbilane <=> Uroporphyrinogen III. Hydroxymethylbilane <=> Uroporphyrinogen III + H2O (R03165, EC 4.2.1.75). Catalysed by uroporphyrinogen-III synthase: Mal4_23110; uroporphyrinogen III methyltransferase / synthase: nasF (Mal4_31390).
Step 7: Uroporphyrinogen III <=> Coproporphyrinogen III. Uroporphyrinogen III <=> Coproporphyrinogen III + 4 CO2 (R03197, EC 4.1.1.37). Catalysed by uroporphyrinogen decarboxylase: hemE (Mal4_43690).
Step 8: Coproporphyrinogen III <=> Protoporphyrinogen IX. Reaction R03220 or R06895. No gene is listed for this step.
Step 9: Protoporphyrinogen IX <=> Protoporphyrin. Protoporphyrinogen IX + 3 Oxygen <=> Protoporphyrin + 3 Hydrogen peroxide (R03222, EC 1.3.3.4). Catalysed by protoporphyrinogen/coproporphyrinogen III oxidase: hemY (Mal4_37140).
Step 10: Protoporphyrin <=> Heme. Protoporphyrin + Fe2+ <=> Heme + 2 H+ (R00310, EC 4.98.1.1). Catalysed by protoporphyrin/coproporphyrin ferrochelatase: hemH (Mal4_19310).

## Riboflavin biosynthesis, plants and bacteria, GTP => riboflavin/FMN/FAD (module M00125, partly present)
Step 1: GTP <=> 2,5-Diamino-6-(5-phospho-D-ribosylamino)pyrimidin-4(3H)-one. GTP + 4 H2O <=> Formate + 2,5-Diamino-6-(5-phospho-D-ribosylamino)pyrimidin-4(3H)-one + 2 Orthophosphate (R00425, EC 3.5.4.25). Catalysed by 3,4-dihydroxy 2-butanone 4-phosphate synthase / GTP cyclohydrolase II: ribBA (Mal4_35700).
Step 2: 2,5-Diamino-6-(5-phospho-D-ribosylamino)pyrimidin-4(3H)-one <=> 5-Amino-6-(5'-phosphoribosylamino)uracil. 2,5-Diamino-6-(5-phospho-D-ribosylamino)pyrimidin-4(3H)-one + H2O <=> 5-Amino-6-(5'-phosphoribosylamino)uracil + Ammonia (R03459, EC 3.5.4.26). Catalysed by diaminohydroxyphosphoribosylaminopyrimidine deaminase / 5-amino-6-(5-phosphoribosylamino)uracil reductase: ribD (Mal4_06930).
Step 3: 5-Amino-6-(5'-phosphoribosylamino)uracil <=> 5-Amino-6-(5'-phospho-D-ribitylamino)uracil. 5-Amino-6-(5'-phospho-D-ribitylamino)uracil + NADP+ <=> 5-Amino-6-(5'-phosphoribosylamino)uracil + NADPH + H+ (R03458, EC 1.1.1.193). Catalysed by diaminohydroxyphosphoribosylaminopyrimidine deaminase / 5-amino-6-(5-phosphoribosylamino)uracil reductase: ribD.
Step 4: 5-Amino-6-(5'-phospho-D-ribitylamino)uracil <=> 5-Amino-6-(1-D-ribitylamino)uracil. Reaction R07280. No gene is listed for this step.
Step 5: New starting compound: D-Ribulose 5-phosphate <=> L-3,4-Dihydroxybutan-2-one 4-phosphate. D-Ribulose 5-phosphate <=> L-3,4-Dihydroxybutan-2-one 4-phosphate + Formate (R07281, EC 4.1.99.12). Catalysed by 3,4-dihydroxy 2-butanone 4-phosphate synthase / GTP cyclohydrolase II: ribBA.
Step 6: 5-Amino-6-(1-D-ribitylamino)uracil + L-3,4-Dihydroxybutan-2-one 4-phosphate <=> 6,7-Dimethyl-8-(D-ribityl)lumazine. 5-Amino-6-(1-D-ribitylamino)uracil + L-3,4-Dihydroxybutan-2-one 4-phosphate <=> 6,7-Dimethyl-8-(D-ribityl)lumazine + 2 H2O + Orthophosphate (R04457, EC 2.5.1.78). Catalysed by 6,7-dimethyl-8-ribityllumazine synthase: ribH (Mal4_14340).
Step 7: 6,7-Dimethyl-8-(D-ribityl)lumazine <=> Riboflavin. 2 6,7-Dimethyl-8-(D-ribityl)lumazine <=> Riboflavin + 5-Amino-6-(1-D-ribitylamino)uracil (R00066, EC 2.5.1.9). Catalysed by riboflavin synthase: ribE (Mal4_26020).
Step 8: Riboflavin <=> FMN. ATP + Riboflavin <=> ADP + FMN (R00549, EC 2.7.1.26). Catalysed by riboflavin kinase / FMN adenylyltransferase: ribF (Mal4_36250).
Step 9: FMN <=> FAD. ATP + FMN <=> Diphosphate + FAD (R00161, EC 2.7.7.2). Catalysed by riboflavin kinase / FMN adenylyltransferase: ribF.

## Siroheme biosynthesis, glutamyl-tRNA => siroheme (module M00846, partly present)
Step 1: L-Glutamyl-tRNA(Glu) <=> (S)-4-Amino-5-oxopentanoate. Reaction R04109 (hemA), as in step 2 of module M00121.
Step 2: (S)-4-Amino-5-oxopentanoate <=> 5-Aminolevulinate. Reaction R02272 (hemL2, kat), as in step 3 of module M00121.
Step 3: 5-Aminolevulinate <=> Porphobilinogen. Reaction R00036 (hemB), as in step 4 of module M00121.
Step 4: Porphobilinogen <=> Hydroxymethylbilane. Reaction R00084 (hemC), as in step 5 of module M00121.
Step 5: Hydroxymethylbilane <=> Uroporphyrinogen III. Reaction R03165 (Mal4_23110, nasF), as in step 6 of module M00121.
Step 6: Uroporphyrinogen III <=> Precorrin 2. 2 S-Adenosyl-L-methionine + Uroporphyrinogen III <=> 2 S-Adenosyl-L-homocysteine + Precorrin 2 (R03194, EC 2.1.1.107). Catalysed by uroporphyrinogen III methyltransferase / synthase: nasF.
Step 7: Precorrin 2 <=> Sirohydrochlorin. Reaction R03947. No gene is listed for this step.
Step 8: Sirohydrochlorin <=> Siroheme. Siroheme + 2 H+ <=> Fe2+ + Sirohydrochlorin (R02864, EC 4.99.1.4). Catalysed by sirohydrochlorin ferrochelatase: cbiX (Mal4_32890).

## Tryptophan biosynthesis, chorismate => tryptophan (module M00023, partly present)
Step 1: Chorismate <=> Anthranilate. Chorismate + Ammonia <=> Anthranilate + Pyruvate + H2O (R00985, EC 4.1.3.27). Catalysed by anthranilate synthase component I: trpE (Mal4_27960). Alternatively: Chorismate + L-Glutamine <=> Anthranilate + Pyruvate + L-Glutamate (R00986, EC 4.1.3.27). Catalysed by anthranilate synthase component I: trpE.
Step 2: Anthranilate <=> N-(5-Phospho-D-ribosyl)anthranilate. N-(5-Phospho-D-ribosyl)anthranilate + Diphosphate <=> Anthranilate + 5-Phospho-alpha-D-ribose 1-diphosphate (R01073, EC 2.4.2.18). Catalysed by anthranilate phosphoribosyltransferase: trpD (Mal4_00310).
Step 3: N-(5-Phospho-D-ribosyl)anthranilate <=> 1-(2-Carboxyphenylamino)-1-deoxy-D-ribulose 5-phosphate (R03509, EC 5.3.1.24). Catalysed by phosphoribosylanthranilate isomerase: trpF (Mal4_07930).
Step 4: 1-(2-Carboxyphenylamino)-1-deoxy-D-ribulose 5-phosphate <=> Indoleglycerol phosphate. 1-(2-Carboxyphenylamino)-1-deoxy-D-ribulose 5-phosphate <=> Indoleglycerol phosphate + CO2 + H2O (R03508, EC 4.1.1.48). Catalysed by indole-3-glycerol phosphate synthase: trpC (Mal4_31840).
Step 5: Indoleglycerol phosphate <=> L-Tryptophan. L-Serine + Indoleglycerol phosphate <=> L-Tryptophan + D-Glyceraldehyde 3-phosphate + H2O (R02722, EC 4.2.1.20). Catalysed by tryptophan synthase alpha chain: trpA (Mal4_42310); tryptophan synthase beta chain: trpB (Mal4_42320).

## Threonine biosynthesis, aspartate => homoserine => threonine (module M00018, partly present)
Step 1: L-Aspartate <=> 4-Phospho-L-aspartate. Reaction R00480 (lysC), as in step 1 of module M00527.
Step 2: 4-Phospho-L-aspartate <=> L-Aspartate 4-semialdehyde. Reaction R02291 (asd2), as in step 2 of module M00527.
Step 3: L-Aspartate 4-semialdehyde <=> L-Homoserine. L-Homoserine + NAD+ <=> L-Aspartate 4-semialdehyde + NADH + H+ (R01773, EC 1.1.1.3). Catalysed by homoserine dehydrogenase: hom (Mal4_25220). Alternatively: L-Homoserine + NADP+ <=> L-Aspartate 4-semialdehyde + NADPH + H+ (R01775, EC 1.1.1.3). Catalysed by homoserine dehydrogenase: hom.
Step 4: L-Homoserine <=> O-Phospho-L-homoserine. Reaction R01771. No gene is listed for this step.
Step 5: O-Phospho-L-homoserine <=> L-Threonine. O-Phospho-L-homoserine + H2O <=> L-Threonine + Orthophosphate (R01466, EC 4.2.3.1). Catalysed by threonine synthase: thrC_1 (Mal4_05360), thrC_2 (Mal4_40790), thrC_3 (Mal4_58560).

## Glyoxylate cycle (module M00012, partly present)
Step 1: Acetyl-CoA + Oxaloacetate <=> Citrate. Citrate + CoA <=> Acetyl-CoA + H2O + Oxaloacetate (R00351, EC 2.3.3.1, 2.3.3.5). Catalysed by citrate synthase: pcsA (Mal4_25960); 2-methylcitrate synthase: citZ (Mal4_45150).
Step 2: Citrate <=> cis-Aconitate. Citrate <=> cis-Aconitate + H2O (R01325, EC 4.2.1.3). Catalysed by aconitate hydratase: acn (Mal4_15300).
Step 3: cis-Aconitate <=> Isocitrate. Isocitrate <=> cis-Aconitate + H2O (R01900, EC 4.2.1.3). Catalysed by aconitate hydratase: acn.
Step 4: Isocitrate <=> Glyoxylate. Reaction R00479. No gene is listed for this step.
Step 5: Acetyl-CoA + Glyoxylate => (S)-Malate. Reaction R00472 or R00473 then R10612. No gene is listed for this step.
Step 6: (S)-Malate <=> Oxaloacetate. (S)-Malate + NAD+ <=> Oxaloacetate + NADH + H+ (R00342, EC 1.1.1.37). Catalysed by malate dehydrogenase: mdh (Mal4_25770).

## Pantothenate biosynthesis, valine/L-aspartate => pantothenate (module M00119, partly present)
Step 1: L-Valine <=> 3-Methyl-2-oxobutanoic acid. Reaction R01214 (ilvE_1), as in step 5 of module M00019.
Step 2: 3-Methyl-2-oxobutanoic acid <=> 2-Dehydropantoate. 5,10-Methylenetetrahydrofolate + 3-Methyl-2-oxobutanoic acid + H2O <=> Tetrahydrofolate + 2-Dehydropantoate (R01226, EC 2.1.2.11). Catalysed by 3-methyl-2-oxobutanoate hydroxymethyltransferase: panB (Mal4_46240).
Step 3: 2-Dehydropantoate <=> (R)-Pantoate. Reaction R02472. No gene is listed for this step.
Step 4: New starting compound: L-Aspartate <=> beta-Alanine. L-Aspartate <=> beta-Alanine + CO2 (R00489, EC 4.1.1.11, 4.1.1.15). Catalysed by aspartate 1-decarboxylase: panD (Mal4_23730); glutamate decarboxylase: gadB (Mal4_52120); tyrosine decarboxylase / aspartate 1-decarboxylase: ddc_2 (Mal4_16360).
Step 5: (R)-Pantoate + beta-Alanine <=> Pantothenate. ATP + (R)-Pantoate + beta-Alanine <=> AMP + Diphosphate + Pantothenate (R02473, EC 6.3.2.1). Catalysed by pantoate--beta-alanine ligase: panC (Mal4_37010).

## Trehalose biosynthesis, D-glucose-1P => trehalose (module M00565, partly present)
Step 1: D-Glucose 1-phosphate <=> ADP-glucose. ATP + D-Glucose 1-phosphate <=> Diphosphate + ADP-glucose (R00948, EC 2.7.7.27). Catalysed by glucose-1-phosphate adenylyltransferase: glgC_1 (Mal4_30790), glgC_2 (Mal4_31680).
Step 2: ADP-glucose <=> Amylose. ADP-glucose + Amylose <=> ADP + Amylose (R02421, EC 2.4.1.21). Catalysed by starch synthase: glgA_2 (Mal4_34620).
Step 3: Amylose <=> Starch (R02110, EC 2.4.1.18). Catalysed by 1,4-alpha-glucan branching enzyme: glgB (Mal4_24670).
Step 4: Starch <=> Maltodextrin. Starch + n H2O <=> (n+1) Maltodextrin (R11261, EC 3.2.1.68). Catalysed by isoamylase: glgX (Mal4_51310).
Step 5: Maltodextrin <=> 1-alpha-D-[(1->4)-alpha-D-Glucosyl](n-1)-alpha-D-glucopyranoside. Reaction R01824. No gene is listed for this step.
Step 6: 1-alpha-D-[(1->4)-alpha-D-Glucosyl](n-1)-alpha-D-glucopyranoside <=> alpha,alpha-Trehalose. Reaction R11256. No gene is listed for this step.

## Phenylalanine biosynthesis, chorismate => phenylpyruvate => phenylalanine (module M00024, partly present)
Step 1: Chorismate <=> Prephenate (R01715, EC 5.4.99.5). Catalysed by chorismate mutase: aroH (Mal4_42490); chorismate mutase / prephenate dehydratase: pheA (Mal4_33500).
Step 2: Prephenate <=> Phenylpyruvate. Prephenate <=> Phenylpyruvate + H2O + CO2 (R01373, EC 4.2.1.51). Catalysed by chorismate mutase / prephenate dehydratase: pheA.
Step 3: Phenylpyruvate <=> L-Phenylalanine. L-Phenylalanine + 2-Oxoglutarate <=> Phenylpyruvate + L-Glutamate (R00694, EC 2.6.1.1, 2.6.1.9). Catalysed by aspartate aminotransferase: Mal4_50550; histidinol-phosphate aminotransferase: hisC.

## Further reactions
3-Oxo-OPC8-CoA <=> OPC6-CoA. OPC6-CoA + Acetyl-CoA <=> CoA + 3-Oxo-OPC8-CoA (R07891, EC 2.3.1.16). Catalysed by acetyl-CoA acyltransferase: fadA (Mal4_38580).
3-Oxo-OPC6-CoA <=> OPC4-CoA. OPC4-CoA + Acetyl-CoA <=> CoA + 3-Oxo-OPC6-CoA (R07895, EC 2.3.1.16). Catalysed by acetyl-CoA acyltransferase: fadA.
3-Oxo-OPC4-CoA <=> (+)-7-Isojasmonic acid CoA. (+)-7-Isojasmonic acid CoA + Acetyl-CoA <=> CoA + 3-Oxo-OPC4-CoA (R07899, EC 2.3.1.16). Catalysed by acetyl-CoA acyltransferase: fadA.
Geranylgeranyl diphosphate <=> Prephytoene diphosphate. 2 Geranylgeranyl diphosphate <=> Diphosphate + Prephytoene diphosphate (R02065, EC 2.5.1.32). Catalysed by 15-cis-phytoene synthase: crtB_1 (Mal4_20830).
Prephytoene diphosphate <=> 15-cis-Phytoene. Prephytoene diphosphate <=> Diphosphate + 15-cis-Phytoene (R04218, EC 2.5.1.32). Catalysed by 15-cis-phytoene synthase: crtB_1.
Acetyl-CoA <=> Acetoacetyl-CoA. 2 Acetyl-CoA <=> CoA + Acetoacetyl-CoA (R00238, EC 2.3.1.16). Catalysed by acetyl-CoA acyltransferase: fadA.
trans-Anhydromevalonate 5-phosphate <=> Isopentenyl phosphate. trans-Anhydromevalonate 5-phosphate <=> Isopentenyl phosphate + CO2 (R12895, EC 4.1.1.126). Catalysed by flavin prenyltransferase: Mal4_30390.
2-Phosphoglycolate <=> Glycolate. 2-Phosphoglycolate + H2O <=> Glycolate + Orthophosphate (R01334, EC 3.1.3.18). Catalysed by phosphoglycolate phosphatase: gph_1 (Mal4_20350), Mal4_25440, gph_5 (Mal4_55060).
Glycolate + Oxygen <=> Glyoxylate + Hydrogen peroxide (R00475, EC 1.1.3.15). Catalysed by glycolate dehydrogenase FAD-linked subunit: Mal4_22650; glycolate dehydrogenase FAD-binding subunit: Mal4_24190; glycolate dehydrogenase iron-sulfur subunit: lutA_1 (Mal4_24180).
Glyoxylate + L-Glutamate <=> 2-Oxoglutarate + Glycine. Glycine + 2-Oxoglutarate <=> Glyoxylate + L-Glutamate (R00372, EC 2.6.1.44, 2.6.1.-). Catalysed by alanine-glyoxylate transaminase / serine-glyoxylate transaminase / serine-pyruvate transaminase: pucG (Mal4_34400); 2-aminoadipate transaminase: lysN (Mal4_36070).
Glycine <=> L-Serine. 5,10-Methylenetetrahydrofolate + Glycine + H2O <=> Tetrahydrofolate + L-Serine (R00945, EC 2.1.2.1). Catalysed by glycine hydroxymethyltransferase: glyA (Mal4_09180).
L-Serine + Glyoxylate <=> Hydroxypyruvate + Glycine (R00588, EC 2.6.1.45). Catalysed by alanine-glyoxylate transaminase / serine-glyoxylate transaminase / serine-pyruvate transaminase: pucG.
Hydroxypyruvate <=> D-Glycerate. D-Glycerate + NAD+ <=> Hydroxypyruvate + NADH + H+ (R01388, EC 1.1.1.26). Catalysed by glyoxylate reductase: ghrB (Mal4_42880).
Glycine <=> Ammonia. Glycine + Tetrahydrofolate + NAD+ <=> 5,10-Methylenetetrahydrofolate + Ammonia + CO2 + NADH + H+ (R01221, EC 1.4.1.27). Catalysed by glycine cleavage system P protein (glycine dehydrogenase) subunit 1: gcvPA (Mal4_30090); glycine cleavage system P protein (glycine dehydrogenase) subunit 2: gcvPB (Mal4_30080); dihydrolipoyl dehydrogenase: lpd3 (Mal4_26920), lpdA (Mal4_41210); glycine cleavage system T protein (aminomethyltransferase): gcvT_2 (Mal4_42540); glycine cleavage system H protein: gcvH_1 (Mal4_16190), gcvH_2 (Mal4_30100).
Demethylmenaquinol <=> Menaquinol. Demethylmenaquinol + S-Adenosyl-L-methionine <=> Menaquinol + S-Adenosyl-L-homocysteine (R09736, EC 2.1.1.163). Catalysed by demethylmenaquinone methyltransferase / 2-methoxy-6-polyprenyl-1,4-benzoquinol methylase: ubiE_2 (Mal4_19110).
4-Hydroxybenzoate + all-trans-Polyprenyl diphosphate <=> 4-Hydroxy-3-polyprenylbenzoate. all-trans-Polyprenyl diphosphate + 4-Hydroxybenzoate <=> 4-Hydroxy-3-polyprenylbenzoate + Diphosphate (R05000, EC 2.5.1.39). Catalysed by 4-hydroxybenzoate polyprenyltransferase: ubiA (Mal4_44500).
4-Hydroxy-3-polyprenylbenzoate <=> 2-Polyprenylphenol. 2-Polyprenylphenol + CO2 <=> 4-Hydroxy-3-polyprenylbenzoate (R04985, EC 4.1.1.98). Catalysed by 4-hydroxy-3-polyprenylbenzoate decarboxylase: Mal4_15410; flavin prenyltransferase: Mal4_30390.
2-Methoxy-6-all-trans-polyprenyl-1,4-benzoquinol <=> 5-Methoxy-2-methyl-3-(all-trans-polyprenyl)benzene-1,4-diol. S-Adenosyl-L-methionine + 2-Methoxy-6-all-trans-polyprenyl-1,4-benzoquinol <=> S-Adenosyl-L-homocysteine + 5-Methoxy-2-methyl-3-(all-trans-polyprenyl)benzene-1,4-diol (R09737, EC 2.1.1.201). Catalysed by demethylmenaquinone methyltransferase / 2-methoxy-6-polyprenyl-1,4-benzoquinol methylase: ubiE_2.
D-Fructose 6-phosphate <=> D-Mannose 6-phosphate. D-Mannose 6-phosphate <=> D-Fructose 6-phosphate (R00772, EC 5.3.1.8). Catalysed by mannose-6-phosphate isomerase: yvyI (Mal4_17670).
D-Mannose 6-phosphate <=> D-Mannose 1-phosphate (R01818, EC 5.4.2.8). Catalysed by phosphomannomutase: algC_1 (Mal4_13970), algC_2 (Mal4_59080).
D-Mannose 1-phosphate <=> GDP-mannose. GTP + D-Mannose 1-phosphate <=> Diphosphate + GDP-mannose (R00885, EC 2.7.7.13). Catalysed by mannose-1-phosphate guanylyltransferase: manC (Mal4_58970).
Isopenicillin N <=> Penicillin N (R04147, EC 5.1.1.17). Catalysed by isopenicillin-N epimerase: cefD (Mal4_46350).
Tetracycline <=> Chlortetracycline. Tetracycline + FADH2 + Cl- + Oxygen + H+ <=> Chlortetracycline + FAD + 2 H2O (R11478, EC 1.14.19.49). Catalysed by tetracycline 7-halogenase / FADH2 O2-dependent halogenase: Mal4_16350.
Anthraniloyl-CoA <=> 2-Methylquinolin-4-ol. Anthraniloyl-CoA + 2 Malonyl-CoA <=> 2-Methylquinolin-4-ol + 3 CO2 + 3 CoA (R12049, EC 2.3.1.-). Catalysed by acyl carrier protein: acpP_1 (Mal4_09350), acpP_2 (Mal4_26180), acpP_3 (Mal4_40720).
Indoleglycerol phosphate <=> Indole. Indoleglycerol phosphate <=> Indole + D-Glyceraldehyde 3-phosphate (R02340, EC 4.2.1.20). Catalysed by tryptophan synthase alpha chain: trpA; tryptophan synthase beta chain: trpB.
L-Methionine <=> S-Adenosyl-L-methionine. Orthophosphate + Diphosphate + S-Adenosyl-L-methionine <=> ATP + L-Methionine + H2O (R00177, EC 2.5.1.6). Catalysed by S-adenosylmethionine synthetase: metK (Mal4_58120).
Monodechloroaminopyrrolnitrin <=> Aminopyrrolnitrin. Monodechloroaminopyrrolnitrin + FADH2 + Cl- + Oxygen + H+ <=> Aminopyrrolnitrin + FAD + 2 H2O (R11106, EC 1.14.19.-). Catalysed by tetracycline 7-halogenase / FADH2 O2-dependent halogenase: Mal4_16350.
Fe-coproporphyrin III <=> Heme. Fe-coproporphyrin III + 2 S-Adenosyl-L-methionine <=> Heme + 2 CO2 + 2 5'-Deoxyadenosine + 2 L-Methionine (R12002, EC 1.3.98.6). Catalysed by AdoMet-dependent heme synthase: albA_1 (Mal4_15060).
Fe-coproporphyrin III <=> Heme. Fe-coproporphyrin III + 2 Hydrogen peroxide <=> Heme + 2 CO2 + 4 H2O (R11522, EC 1.3.98.5). Catalysed by hydrogen peroxide-dependent heme synthase: Mal4_10210.
L-Arogenate <=> L-Phenylalanine. L-Arogenate <=> L-Phenylalanine + H2O + CO2 (R00691, EC 4.2.1.51). Catalysed by chorismate mutase / prephenate dehydratase: pheA.
L-Histidine => Hercynine. L-Histidine + 3 S-Adenosyl-L-methionine + H+ <=> Hercynine + 3 S-Adenosyl-L-homocysteine (R01169, EC 2.1.1.44). Catalysed by L-histidine Nalpha-methyltransferase: egtD (Mal4_46730).
trans,trans-Farnesyl diphosphate <=> di-trans,poly-cis-Undecaprenyl diphosphate. trans,trans-Farnesyl diphosphate + 8 Isopentenyl diphosphate <=> di-trans,poly-cis-Undecaprenyl diphosphate + 8 Diphosphate (R06447, EC 2.5.1.31). Catalysed by undecaprenyl diphosphate synthase: Mal4_32390.
